Exchange and demand reactions in an organism or community that the file does not name
Subsystem of 699034.5.definedminimal (emmamglass/reconstructor), a genome-scale metabolic model of an organism or community that the file does not name. It holds 54 reactions.

Boundary reactions, extracellular, both ways: Ca2+; Co3+; TPP; UDP-N-acetylglucosamine; Glycerophosphoglycerol; (2R)-2-azaniumyl-4-{[(2R)-2-azaniumyl-2-carboxylatoethyl]sulfanyl}butanoate; Glycerophosphoethanolamine; Citrate; LL-2,6-Diaminopimelate; Sphinganine 1-phosphate; Acetyl-ACP; Tetradecenoyl-CoA; 5-Methyltetrahydrofolate; tetracosanoate; Cl-; FADH2; L-ala-L-gln; K+; L-ala-L-his; dAMP; Ala-Ala; Hydrouracil; Mg; Dethiobiotin; L-ala-L-leu; Isocitrate; Na+; Fe2+; L-alanine-D-glutamate-meso-2,6-diaminoheptanedioate-D-alanine; H2O; NH3; hexadecanoyl-acp; Farnesylfarnesylgeraniol; Mn2+; Canavanine; Supraene; H+; Nitrite; methymenaquinol 7; BIOT; PAN; Pyridoxol; Co2+; Phosphate; H2CO3; L-Isoleucine; L-Proline; L-Valine; L-Leucine; L-Cysteine; L-Tryptophan; D-Glucose; Phytate.
Boundary reactions, cytosol, leaves the system: Biomass.